Folate metabolism in uncultured Ruminococcus sp ERR1022393
Subsystem of AGORA2 uncultured Ruminococcus sp ERR1022393, a genome-scale metabolic model of uncultured Ruminococcus sp ERR1022393, version 2.01. It holds 13 reactions and 18 genes.

1. Meso-diaminopimelate D-dehydrogenase, EC 1.4.1.16
   meso-2,6-Diaminoheptanedioate + H2O + NADP+ <=> H+ + L-2-Amino-6-oxopimelate + NADPH + Ammonium  (cytosol)
   Genes: uncultured_Ruminococcus_sp_ERR1022393.RAST.CDS.3533

2. dihydrofolate synthase, EC 6.3.2.12
   ATP + Dihydropteroate + L-glutamate => ADP + 7,8-Dihydrofolate + H+ + phosphate  (cytosol)
   Genes: (uncultured_Ruminococcus_sp_ERR1022393.RAST.CDS.2627 or uncultured_Ruminococcus_sp_ERR1022393.RAST.CDS.956) and (uncultured_Ruminococcus_sp_ERR1022393.RAST.CDS.2627 or uncultured_Ruminococcus_sp_ERR1022393.RAST.CDS.956)

3. tetrahydrofolate NAD oxidoreductase, EC 1.5.1.3
   2 NAD+ + 5,6,7,8-Tetrahydrofolate <=> Folate + H+ + 2 NADH  (cytosol)

4. aminomethyltransferase
   5-formyltetrahydrofolate(2-) + H+ <=> H2O + 5,10-Methenyltetrahydrofolate  (cytosol)
   Genes: uncultured_Ruminococcus_sp_ERR1022393.RAST.CDS.1812 or uncultured_Ruminococcus_sp_ERR1022393.RAST.CDS.1014

5. Methenyltetrahydrofolate Cyclohydrolase, EC 3.5.4.9
   H2O + 5,10-Methenyltetrahydrofolate <=> 10-Formyltetrahydrofolate + H+  (cytosol)
   Genes: uncultured_Ruminococcus_sp_ERR1022393.RAST.CDS.1779 or uncultured_Ruminococcus_sp_ERR1022393.RAST.CDS.5187

6. Folylpolyglutamate Synthetase (10Fthf), EC 6.3.2.17
   10-Formyltetrahydrofolate + ATP + 4 L-glutamate => 10-formyltetrahydrofolate-[Glu](5) + ADP + 3 H2O + H+ + phosphate  (cytosol)
   Genes: (uncultured_Ruminococcus_sp_ERR1022393.RAST.CDS.2627 or uncultured_Ruminococcus_sp_ERR1022393.RAST.CDS.956) and (uncultured_Ruminococcus_sp_ERR1022393.RAST.CDS.2627 or uncultured_Ruminococcus_sp_ERR1022393.RAST.CDS.956)

7. Methylenetetrahydrofolate Dehydrogenase (NADP), EC 1.5.1.5
   5,10-Methylenetetrahydrofolate + NADP+ <=> 5,10-Methenyltetrahydrofolate + NADPH  (cytosol)
   Genes: uncultured_Ruminococcus_sp_ERR1022393.RAST.CDS.1779 or uncultured_Ruminococcus_sp_ERR1022393.RAST.CDS.5187

8. rxn03005
   N2-Formyl-N1-(5-phospho-D-ribosyl)glycinamide + 2 H+ + 5,6,7,8-Tetrahydrofolate <=> N1-(5-Phospho-D-ribosyl)glycinamide + H2O + 5,10-Methenyltetrahydrofolate  (cytosol)
   Genes: uncultured_Ruminococcus_sp_ERR1022393.RAST.CDS.5859 or uncultured_Ruminococcus_sp_ERR1022393.RAST.CDS.5260

9. 5-Formethyltetrahydrofolate Cyclo-Ligase, EC 6.3.3.2
   5-formyltetrahydrofolate(2-) + ATP => ADP + 5,10-Methenyltetrahydrofolate + phosphate  (cytosol)
   Genes: uncultured_Ruminococcus_sp_ERR1022393.RAST.CDS.4293 or uncultured_Ruminococcus_sp_ERR1022393.RAST.CDS.5286

10. Formate-Tetrahydrofolate Ligase, EC 6.3.2.17
   ATP + Formate + 5,6,7,8-Tetrahydrofolate => 10-Formyltetrahydrofolate + ADP + phosphate  (cytosol)
   Genes: uncultured_Ruminococcus_sp_ERR1022393.RAST.CDS.4661 or uncultured_Ruminococcus_sp_ERR1022393.RAST.CDS.2974

11. methylenetetrahydrofolate reductase NADPH2, EC 1.5.1.20
   5-Methyltetrahydrofolate + NADP+ <=> 2 H+ + 5,10-Methylenetetrahydrofolate + NADPH  (cytosol)
   Genes: uncultured_Ruminococcus_sp_ERR1022393.RAST.CDS.1399 or uncultured_Ruminococcus_sp_ERR1022393.RAST.CDS.4489

12. 2-Amino-4-Hydroxy-6- (Erythro-1, 2, 3-Trihydroxypropyl) Dihydropteridine Triphosphate 7, 8-8, 9-Dihydrolase, EC 3.5.4.16
   7,8-dihydroneopterin 3-triphosphate(4-) + H2O => 2,5-Diamino-6-(5-triphosphoryl-3,4-trihydroxy-2-oxopentyl)- amino-4-oxopyrimidine  (cytosol)
   Genes: uncultured_Ruminococcus_sp_ERR1022393.RAST.CDS.6038

13. GTP 7, 8-8, 9-Dihydrolase, EC 3.5.4.16
   2,5-Diaminopyrimidine nucleoside triphosphate => 2,5-Diamino-6-(5-triphosphoryl-3,4-trihydroxy-2-oxopentyl)- amino-4-oxopyrimidine  (cytosol)
   Genes: uncultured_Ruminococcus_sp_ERR1022393.RAST.CDS.4315 or uncultured_Ruminococcus_sp_ERR1022393.RAST.CDS.5715